A KEGG organism pathway
Organism: Novosphingobium sp. EMRT-2 (Prokaryotes > Bacteria > Alphaproteobacteria > Novosphingobium) (part 2 of 3)
Derived from the reference map by orthology, which does not show that the pathway is active here.

## Reaction sequence 17
7. 2-Methoxy-6-all-trans-polyprenyl-1,4-benzoquinol <=> 5-Methoxy-2-methyl-3-(all-trans-polyprenyl)benzene-1,4-diol. S-Adenosyl-L-methionine + 2-Methoxy-6-all-trans-polyprenyl-1,4-benzoquinol <=> S-Adenosyl-L-homocysteine + 5-Methoxy-2-methyl-3-(all-trans-polyprenyl)benzene-1,4-diol (R09737, EC 2.1.1.201). Catalysed by demethylmenaquinone methyltransferase / 2-methoxy-6-polyprenyl-1,4-benzoquinol methylase: FA702_09325.
8. 5-Methoxy-2-methyl-3-(all-trans-polyprenyl)benzene-1,4-diol <=> 3-Demethylubiquinol. 5-Methoxy-2-methyl-3-(all-trans-polyprenyl)benzene-1,4-diol + Reduced acceptor + Oxygen <=> 3-Demethylubiquinol + Acceptor + H2O (R12067, EC 1.14.99.60). Catalysed by 3-demethoxyubiquinol 3-hydroxylase: FA702_11855.
9. 3-Demethylubiquinol <=> Ubiquinol. S-Adenosyl-L-methionine + 3-Demethylubiquinol <=> S-Adenosyl-L-homocysteine + Ubiquinol (R12657, EC 2.1.1.64). Catalysed by 2-polyprenyl-6-hydroxyphenyl methylase / 3-demethylubiquinone-9 3-methyltransferase: ubiG.

## Reaction sequence 18 (genes listed for only part of it)
1. L-Glutamyl-tRNA(Glu) <=> (S)-4-Amino-5-oxopentanoate. Reaction R04109. No gene is listed for this step.
2. (S)-4-Amino-5-oxopentanoate <=> 5-Aminolevulinate. Reaction R02272. No gene is listed for this step.
3. 5-Aminolevulinate <=> Porphobilinogen. Reaction R00036 (hemB), as in step 4 of reaction sequence 14.
4. Porphobilinogen <=> Hydroxymethylbilane. Reaction R00084 (hemC), as in step 5 of reaction sequence 14.
5. Hydroxymethylbilane <=> Uroporphyrinogen III. Reaction R03165 (FA702_16325), as in step 6 of reaction sequence 14.
6. Uroporphyrinogen III <=> Precorrin 2. 2 S-Adenosyl-L-methionine + Uroporphyrinogen III <=> 2 S-Adenosyl-L-homocysteine + Precorrin 2 (R03194, EC 2.1.1.107). Catalysed by uroporphyrin-III C-methyltransferase / precorrin-2 dehydrogenase / sirohydrochlorin ferrochelatase: FA702_14440; uroporphyrin-III C-methyltransferase: cobA (FA702_08895).
7. Precorrin 2 <=> Sirohydrochlorin. Precorrin 2 + NAD+ <=> Sirohydrochlorin + NADH + H+ (R03947, EC 1.3.1.76). Catalysed by uroporphyrin-III C-methyltransferase / precorrin-2 dehydrogenase / sirohydrochlorin ferrochelatase: FA702_14440.
8. Sirohydrochlorin <=> Siroheme. Siroheme + 2 H+ <=> Fe2+ + Sirohydrochlorin (R02864, EC 4.99.1.4). Catalysed by uroporphyrin-III C-methyltransferase / precorrin-2 dehydrogenase / sirohydrochlorin ferrochelatase: FA702_14440.

## Reaction sequence 19 (genes listed for only part of it)
1. Ammonia <=> L-Glutamine. ATP + L-Glutamate + Ammonia <=> ADP + Orthophosphate + L-Glutamine (R00253, EC 6.3.1.2). Catalysed by glutamine synthetase: glnA (FA702_14975), FA702_19115.
2. L-Glutamine <=> Carbamoyl phosphate. 2 ATP + L-Glutamine + HCO3- + H2O <=> 2 ADP + Orthophosphate + L-Glutamate + Carbamoyl phosphate (R00575, EC 6.3.5.5). Catalysed by carbamoyl-phosphate synthase large subunit: carB (FA702_04085); carbamoyl-phosphate synthase small subunit: carA (FA702_04095).
3. Carbamoyl phosphate <=> L-Citrulline. Carbamoyl phosphate + L-Ornithine <=> Orthophosphate + L-Citrulline (R01398, EC 2.1.3.3). Catalysed by ornithine carbamoyltransferase: argF (FA702_08290).
4. L-Citrulline <=> N-(L-Arginino)succinate. ATP + L-Citrulline + L-Aspartate <=> AMP + Diphosphate + N-(L-Arginino)succinate (R01954, EC 6.3.4.5). Catalysed by argininosuccinate synthase: FA702_00450.
5. N-(L-Arginino)succinate <=> L-Arginine. N-(L-Arginino)succinate <=> Fumarate + L-Arginine (R01086, EC 4.3.2.1). Catalysed by argininosuccinate lyase: argH (FA702_14425).
6. L-Arginine <=> CO2 + Ammonia. Reaction R13308. No gene is listed for this step.

## Reaction sequence 20 (genes listed for only part of it)
1. L-Valine <=> 3-Methyl-2-oxobutanoic acid. Reaction R01214 (FA702_14235), as in step 5 of reaction sequence 1.
2. 3-Methyl-2-oxobutanoic acid <=> 2-Dehydropantoate. 5,10-Methylenetetrahydrofolate + 3-Methyl-2-oxobutanoic acid + H2O <=> Tetrahydrofolate + 2-Dehydropantoate (R01226, EC 2.1.2.11). Catalysed by 3-methyl-2-oxobutanoate hydroxymethyltransferase: panB (FA702_03090).
3. 2-Dehydropantoate <=> (R)-Pantoate. (R)-Pantoate + NADP+ <=> 2-Dehydropantoate + NADPH + H+ (R02472, EC 1.1.1.169). Catalysed by 2-dehydropantoate 2-reductase: FA702_18415, FA702_19315.
4. New starting compound: L-Aspartate <=> beta-Alanine. Reaction R00489. No gene is listed for this step.
5. (R)-Pantoate + beta-Alanine <=> Pantothenate. ATP + (R)-Pantoate + beta-Alanine <=> AMP + Diphosphate + Pantothenate (R02473, EC 6.3.2.1). Catalysed by pantoate--beta-alanine ligase: FA702_12420.

## Reaction sequence 21 (genes listed for only part of it)
1. D-Glucose 1-phosphate <=> ADP-glucose. ATP + D-Glucose 1-phosphate <=> Diphosphate + ADP-glucose (R00948, EC 2.7.7.27). Catalysed by glucose-1-phosphate adenylyltransferase: glgC (FA702_13645).
2. ADP-glucose <=> Amylose. ADP-glucose + Amylose <=> ADP + Amylose (R02421, EC 2.4.1.21). Catalysed by starch synthase: glgA (FA702_13640).
3. Amylose <=> Starch (R02110, EC 2.4.1.18). Catalysed by 1,4-alpha-glucan branching enzyme: glgB (FA702_13650).
4. Starch <=> Maltodextrin. Reaction R11261. No gene is listed for this step.
5. Maltodextrin <=> 1-alpha-D-[(1->4)-alpha-D-Glucosyl](n-1)-alpha-D-glucopyranoside. Reaction R01824. No gene is listed for this step.
6. 1-alpha-D-[(1->4)-alpha-D-Glucosyl](n-1)-alpha-D-glucopyranoside <=> alpha,alpha-Trehalose. Reaction R11256. No gene is listed for this step.

## Reaction sequence 22 (genes listed for only part of it)
1. Dimethylallyl diphosphate + Isopentenyl diphosphate <=> Geranyl diphosphate. Dimethylallyl diphosphate + Isopentenyl diphosphate <=> Diphosphate + Geranyl diphosphate (R01658, EC 2.5.1.1). Catalysed by farnesyl diphosphate synthase: FA702_17150.
2. Geranyl diphosphate + Isopentenyl diphosphate <=> trans,trans-Farnesyl diphosphate. Geranyl diphosphate + Isopentenyl diphosphate <=> Diphosphate + trans,trans-Farnesyl diphosphate (R02003, EC 2.5.1.10). Catalysed by farnesyl diphosphate synthase: FA702_17150.
3. trans,trans-Farnesyl diphosphate + Isopentenyl diphosphate <=> Geranylgeranyl diphosphate. Reaction R02061. No gene is listed for this step.

## Reaction sequence 23 (genes listed for only part of it)
1. Lycopene <=> delta-Carotene. Reaction R06963. No gene is listed for this step.
2. delta-Carotene <=> alpha-Carotene (R06962, EC 5.5.1.19). Catalysed by lycopene beta-cyclase: crtY.
3. alpha-Carotene <=> Zeinoxanthin. alpha-Carotene + 2 Reduced ferredoxin + H+ + Oxygen <=> Zeinoxanthin + 2 Oxidized ferredoxin + H2O (R07530, EC 1.14.15.24). Catalysed by beta-carotene 3-hydroxylase: FA702_13165.
4. Zeinoxanthin <=> Lutein. Reaction R07531. No gene is listed for this step.

## Further reactions
- Delta7-Avenasterol <=> 5-Dehydroavenasterol. Delta7-Avenasterol + 2 Ferrocytochrome b5 + Oxygen + 2 H+ <=> 5-Dehydroavenasterol + 2 Ferricytochrome b5 + 2 H2O (R07486, EC 1.14.19.20). Catalysed by Delta7-sterol 5-desaturase: FA702_10655.
- Episterol <=> 5-Dehydroepisterol. Episterol + 2 Ferrocytochrome b5 + Oxygen + 2 H+ <=> 5-Dehydroepisterol + 2 Ferricytochrome b5 + 2 H2O (R07491, EC 1.14.19.20). Catalysed by Delta7-sterol 5-desaturase: FA702_10655.
- 7,9,12-Octaketide intermediate 3 <=> Octaketide bicyclic intermediate. 7,9,12-Octaketide intermediate 3 <=> Octaketide bicyclic intermediate + H2O (R09305, EC 4.-.-.-). Catalysed by cyclase: FA702_19010.
- Acetyl-CoA <=> Acetoacetyl-CoA. 2 Acetyl-CoA <=> CoA + Acetoacetyl-CoA (R00238, EC 2.3.1.9). Catalysed by acetyl-CoA C-acetyltransferase: FA702_04180, FA702_05230, FA702_05420, FA702_07100, FA702_07960, FA702_08020, FA702_12985, FA702_19890, FA702_21135.
- 1,4-Dihydroxy-2-naphthoyl-CoA <=> 1,4-Dihydroxy-2-naphthoate. 1,4-Dihydroxy-2-naphthoyl-CoA + H2O <=> 1,4-Dihydroxy-2-naphthoate + CoA (R07262, EC 3.1.2.28). Catalysed by 1,4-dihydroxy-2-naphthoyl-CoA hydrolase: FA702_05410.
- 2-Phosphoglycolate <=> Glycolate. 2-Phosphoglycolate + H2O <=> Glycolate + Orthophosphate (R01334, EC 3.1.3.18). Catalysed by phosphoglycolate phosphatase: FA702_07750, FA702_17505.
- Hydrogen peroxide <=> Oxygen. 2 Hydrogen peroxide <=> Oxygen + 2 H2O (R00009, EC 1.11.1.6). Catalysed by catalase: FA702_16700.
- Glycine <=> L-Serine. 5,10-Methylenetetrahydrofolate + Glycine + H2O <=> Tetrahydrofolate + L-Serine (R00945, EC 2.1.2.1). Catalysed by glycine hydroxymethyltransferase: FA702_04125.
- Hydroxypyruvate <=> D-Glycerate. D-Glycerate + NAD+ <=> Hydroxypyruvate + NADH + H+ (R01388, EC 1.1.1.26). Catalysed by glyoxylate reductase: FA702_05240.
- Glycine <=> Ammonia. Glycine + Tetrahydrofolate + NAD+ <=> 5,10-Methylenetetrahydrofolate + Ammonia + CO2 + NADH + H+ (R01221, EC 1.4.1.27). Catalysed by glycine cleavage system P protein (glycine dehydrogenase) subunit 1: FA702_02540; glycine cleavage system P protein (glycine dehydrogenase) subunit 2: FA702_02535; dihydrolipoyl dehydrogenase: lpdA (FA702_02060), lpdA (FA702_15185); glycine cleavage system T protein (aminomethyltransferase): gcvT (FA702_02550); glycine cleavage system H protein: gcvH (FA702_02545).
- Demethylmenaquinol <=> Menaquinol. Demethylmenaquinol + S-Adenosyl-L-methionine <=> Menaquinol + S-Adenosyl-L-homocysteine (R09736, EC 2.1.1.163). Catalysed by demethylmenaquinone methyltransferase / 2-methoxy-6-polyprenyl-1,4-benzoquinol methylase: FA702_09325.
- D-Fructose 6-phosphate <=> D-Mannose 6-phosphate. D-Mannose 6-phosphate <=> D-Fructose 6-phosphate (R00772, EC 5.3.1.8). Catalysed by mannose-6-phosphate isomerase: FA702_05545.
- D-Mannose 6-phosphate <=> D-Mannose 1-phosphate (R01818, EC 5.4.2.8). Catalysed by phosphomannomutase: FA702_09655, FA702_12405.
- D-Mannose 1-phosphate <=> GDP-mannose. GTP + D-Mannose 1-phosphate <=> Diphosphate + GDP-mannose (R00885, EC 2.7.7.13). Catalysed by mannose-1-phosphate guanylyltransferase: FA702_05550.
- Glycine <=> 5-Aminolevulinate. Succinyl-CoA + Glycine <=> 5-Aminolevulinate + CoA + CO2 (R00830, EC 2.3.1.37). Catalysed by 5-aminolevulinate synthase: hemA (FA702_01640), hemA (FA702_16740).
- Anthraniloyl-CoA <=> 2-Methylquinolin-4-ol. Anthraniloyl-CoA + 2 Malonyl-CoA <=> 2-Methylquinolin-4-ol + 3 CO2 + 3 CoA (R12049, EC 2.3.1.-). Catalysed by acyl carrier protein: FA702_05380, FA702_08120, FA702_15295.
- Indoleglycerol phosphate <=> Indole. Indoleglycerol phosphate <=> Indole + D-Glyceraldehyde 3-phosphate (R02340, EC 4.2.1.20). Catalysed by tryptophan synthase alpha chain: FA702_00745; tryptophan synthase beta chain: trpB.
- L-Methionine <=> S-Adenosyl-L-methionine. Orthophosphate + Diphosphate + S-Adenosyl-L-methionine <=> ATP + L-Methionine + H2O (R00177, EC 2.5.1.6). Catalysed by S-adenosylmethionine synthetase: FA702_10925.
- L-Tryptophan <=> 7-Chloro-L-tryptophan. L-Tryptophan + FADH2 + Cl- + Oxygen + H+ <=> 7-Chloro-L-tryptophan + FAD + 2 H2O (R09570, EC 1.14.19.9). Catalysed by tryptophan 7-halogenase: FA702_20235.
- dTDP-4-dehydro-beta-L-rhamnose <=> dTDP-L-rhamnose. dTDP-L-rhamnose + NADP+ <=> dTDP-4-dehydro-beta-L-rhamnose + NADPH + H+ (R02777, EC 1.1.1.133). Catalysed by dTDP-4-dehydrorhamnose reductase: FA702_17845, FA702_18270.
- Canthaxanthin <=> Phoenicoxanthin. Canthaxanthin + 2 Reduced ferredoxin + H+ + Oxygen <=> Phoenicoxanthin + 2 Oxidized ferredoxin + H2O (R07568, EC 1.14.15.24). Catalysed by beta-carotene 3-hydroxylase: FA702_13165.
- Phoenicoxanthin <=> Astaxanthin. Phoenicoxanthin + 2 Reduced ferredoxin + H+ + Oxygen <=> Astaxanthin + 2 Oxidized ferredoxin + H2O (R07572, EC 1.14.15.24). Catalysed by beta-carotene 3-hydroxylase: FA702_13165.
- L-Arogenate <=> L-Phenylalanine. L-Arogenate <=> L-Phenylalanine + H2O + CO2 (R00691, EC 4.2.1.51). Catalysed by prephenate dehydratase: FA702_11985.
- 3-Dehydroshikimate <=> 3,4-Dihydroxybenzoate. 3-Dehydroshikimate <=> 3,4-Dihydroxybenzoate + H2O (R01627, EC 4.2.1.118). Catalysed by 3-dehydroshikimate dehydratase: FA702_20385.
- L-Glutamate + L-Cysteine => gamma-L-Glutamyl-L-cysteine. ATP + L-Glutamate + L-Cysteine <=> ADP + Orthophosphate + gamma-L-Glutamyl-L-cysteine (R00894, EC 6.3.2.2). Catalysed by glutamate---cysteine ligase: FA702_14690.
- trans,trans-Farnesyl diphosphate <=> di-trans,poly-cis-Undecaprenyl diphosphate. trans,trans-Farnesyl diphosphate + 8 Isopentenyl diphosphate <=> di-trans,poly-cis-Undecaprenyl diphosphate + 8 Diphosphate (R06447, EC 2.5.1.31). Catalysed by undecaprenyl diphosphate synthase: uppS (FA702_00185).
- trans,trans-Farnesyl diphosphate <=> all-trans-Octaprenyl diphosphate. trans,trans-Farnesyl diphosphate + 5 Isopentenyl diphosphate <=> all-trans-Octaprenyl diphosphate + 5 Diphosphate (R09248, EC 2.5.1.90). Catalysed by octaprenyl-diphosphate synthase: FA702_06805.
- Acyl-carrier protein + Malonyl-CoA <=> Malonyl-[acyl-carrier protein]. Malonyl-CoA + Acyl-carrier protein <=> CoA + Malonyl-[acyl-carrier protein] (R01626, EC 2.3.1.39). Catalysed by [acyl-carrier-protein] S-malonyltransferase: fabD (FA702_00885), FA702_17605.
- Acetyl-CoA <=> Malonyl-CoA. ATP + Acetyl-CoA + HCO3- <=> ADP + Orthophosphate + Malonyl-CoA (R00742, EC 6.4.1.2). Catalysed by acetyl-CoA carboxylase, biotin carboxylase subunit: FA702_02480, accC (FA702_03270); acetyl-CoA carboxylase carboxyl transferase subunit alpha: FA702_02320; acetyl-CoA carboxylase carboxyl transferase subunit beta: FA702_00740; acetyl-CoA carboxylase biotin carboxyl carrier protein: FA702_02475, accB (FA702_03265).
- Acetaldehyde <=> Acetate. Acetaldehyde + NAD+ + H2O <=> Acetate + NADH + H+ (R00710, EC 1.2.1.3). Catalysed by aldehyde dehydrogenase (NAD+): FA702_14960, FA702_15745, FA702_19090.
- Acetate <=> Acetyl-CoA. ATP + Acetate + CoA <=> AMP + Diphosphate + Acetyl-CoA (R00235, EC 6.2.1.1). Catalysed by acetyl-CoA synthetase: acs (FA702_06950).
- cis-beta-D-Glucosyl-2-hydroxycinnamate <=> cis-2-Hydroxycinnamate. cis-beta-D-Glucosyl-2-hydroxycinnamate + H2O <=> cis-2-Hydroxycinnamate + D-Glucose (R04998, EC 3.2.1.21). Catalysed by beta-glucosidase: FA702_20230, FA702_20825.
- Acetaldehyde <=> Acetate. Acetaldehyde + NADP+ + H2O <=> Acetate + NADPH + H+ (R00711, EC 1.2.1.-). Catalysed by aldehyde dehydrogenase: FA702_20700, FA702_21635, FA702_22590.
- Malonyl-CoA <=> Dodecanoyl-[acyl-carrier protein]. Malonyl-CoA + Acetyl-CoA <=> Dodecanoyl-[acyl-carrier protein] (R11671). Catalysed by 3-oxoacyl-[acyl-carrier protein] reductase: fabG (FA702_00890), FA702_03740, FA702_04205, FA702_19505; enoyl-[acyl-carrier protein] reductase I: fabI (FA702_11865); [acyl-carrier-protein] S-malonyltransferase: fabD, FA702_17605.
- L-Aspartate <=> Oxaloacetate. L-Aspartate + 2-Oxoglutarate <=> Oxaloacetate + L-Glutamate (R00355, EC 2.6.1.1). Catalysed by aspartate aminotransferase: FA702_12960.
- Oxaloacetate <=> Phosphoenolpyruvate. ATP + Oxaloacetate <=> ADP + Phosphoenolpyruvate + CO2 (R00341, EC 4.1.1.49). Catalysed by phosphoenolpyruvate carboxykinase (ATP): FA702_16125.
- Pyruvate <=> Phosphoenolpyruvate. ATP + Pyruvate <=> ADP + Phosphoenolpyruvate (R00200, EC 2.7.1.40). Catalysed by pyruvate kinase: pyk (FA702_08725).
- Pyruvate <=> Acetyl-CoA. Pyruvate + CoA + NAD+ <=> Acetyl-CoA + CO2 + NADH + H+ (R00209, EC 1.2.1.104). Catalysed by pyruvate dehydrogenase E1 component subunit alpha: pdhA (FA702_02285); pyruvate dehydrogenase E1 component subunit beta: FA702_02280; dihydrolipoyl dehydrogenase: lpdA; pyruvate dehydrogenase E2 component (dihydrolipoyllysine-residue acetyltransferase): FA702_02045.
- Pyruvate <=> Acetyl-CoA. 2 Reduced ferredoxin + Acetyl-CoA + CO2 + 2 H+ <=> 2 Oxidized ferredoxin + Pyruvate + CoA (R01196, EC 1.2.7.11). Catalysed by 2-oxoglutarate/2-oxoacid ferredoxin oxidoreductase subunit alpha: FA702_03680; 2-oxoglutarate/2-oxoacid ferredoxin oxidoreductase subunit beta: FA702_03675.
- Feruloyl-CoA <=> 4-Hydroxy-3-methoxyphenyl-beta-hydroxypropanoyl-CoA. Feruloyl-CoA + H2O <=> 4-Hydroxy-3-methoxyphenyl-beta-hydroxypropanoyl-CoA (R05772, EC 4.1.2.61). Catalysed by feruloyl-CoA hydratase/lyase: FA702_13690.
- 4-Hydroxy-3-methoxyphenyl-beta-hydroxypropanoyl-CoA <=> 4-Hydroxy-3-methoxy-benzaldehyde. 4-Hydroxy-3-methoxyphenyl-beta-hydroxypropanoyl-CoA <=> 4-Hydroxy-3-methoxy-benzaldehyde + Acetyl-CoA (R05773, EC 4.1.2.61). Catalysed by feruloyl-CoA hydratase/lyase: FA702_13690.
- Sinapyl alcohol <=> Syringyl lignin (R03919, EC 1.11.1.21). Catalysed by catalase-peroxidase: katG (FA702_03250), katG (FA702_16730).
- L-Tyrosine <=> 3-(4-Hydroxyphenyl)pyruvate. L-Tyrosine + 2-Oxoglutarate <=> 3-(4-Hydroxyphenyl)pyruvate + L-Glutamate (R00734, EC 2.6.1.1, 2.6.1.57, 2.6.1.9). Catalysed by aspartate aminotransferase: FA702_12960; histidinol-phosphate aminotransferase: FA702_09630, FA702_10145; aromatic-amino-acid transaminase: FA702_15940.
- Coniferyl alcohol <=> Guaiacyl lignin (R02596, EC 1.11.1.21). Catalysed by catalase-peroxidase: katG.
- 4-Coumaryl alcohol <=> p-Hydroxyphenyl lignin (R04007, EC 1.11.1.21). Catalysed by catalase-peroxidase: katG.
- all-trans-Neurosporene <=> beta-Zeacarotene (R04801, EC 5.5.1.19). Catalysed by lycopene beta-cyclase: crtY.
- Dimethylallyl diphosphate <=> tRNA containing 6-isopentenyladenosine. Dimethylallyl diphosphate + tRNA adenine <=> Diphosphate + tRNA containing 6-isopentenyladenosine (R01122, EC 2.5.1.75). Catalysed by tRNA dimethylallyltransferase: miaA (FA702_17115).
- Dimethylallyl diphosphate <=> 1-Hydroxy-2-methyl-2-butenyl 4-diphosphate. Dimethylallyl diphosphate + 2 Oxidized ferredoxin + H2O <=> 1-Hydroxy-2-methyl-2-butenyl 4-diphosphate + 2 Reduced ferredoxin + 2 H+ (R08210, EC 1.17.7.4). Catalysed by 4-hydroxy-3-methylbut-2-en-1-yl diphosphate reductase: ispH.
- Menaquinone <=> Menaquinol. Menaquinone + H+ + NADH <=> Menaquinol + NAD+ (R02964, EC 1.6.5.2). Catalysed by NAD(P)H dehydrogenase (quinone): wrbA (FA702_17570).
- Isochorismate <=> Salicylate. Isochorismate <=> Salicylate + Pyruvate (R06602, EC 4.2.99.21). Catalysed by isochorismate pyruvate lyase: FA702_04145.
- Phylloquinol <=> Phylloquinone. Phylloquinone + NADH + H+ <=> Phylloquinol + NAD+ (R03816, EC 1.6.5.2). Catalysed by NAD(P)H dehydrogenase (quinone): wrbA.
- L-Valine <=> 3-Methyl-2-oxobutanoic acid. L-Valine + H2O + NAD+ <=> 3-Methyl-2-oxobutanoic acid + Ammonia + NADH + H+ (R01434, EC 1.4.1.9). Catalysed by leucine dehydrogenase: FA702_17455.
- L-Isoleucine <=> (S)-3-Methyl-2-oxopentanoic acid. L-Isoleucine + NAD+ + H2O <=> (S)-3-Methyl-2-oxopentanoic acid + Ammonia + NADH + H+ (R02196, EC 1.4.1.9). Catalysed by leucine dehydrogenase: FA702_17455.
- 2-Oxoglutarate <=> Succinyl-CoA. 2 Reduced ferredoxin + Succinyl-CoA + CO2 + 2 H+ <=> 2 Oxidized ferredoxin + 2-Oxoglutarate + CoA (R01197, EC 1.2.7.11, 1.2.7.3). Catalysed by 2-oxoglutarate/2-oxoacid ferredoxin oxidoreductase subunit alpha: FA702_03680; 2-oxoglutarate/2-oxoacid ferredoxin oxidoreductase subunit beta: FA702_03675.
- 2-Oxoglutarate <=> Succinyl-CoA. 2-Oxoglutarate + CoA + NAD+ <=> Succinyl-CoA + CO2 + NADH + H+ (R08549, EC 1.2.1.105). Catalysed by 2-oxoglutarate dehydrogenase E1 component: FA702_15195; dihydrolipoyl dehydrogenase: lpdA; 2-oxoglutarate dehydrogenase E2 component (dihydrolipoamide succinyltransferase): odhB (FA702_15190).
- L-Glutamate <=> 2-Oxoglutarate. 2 L-Glutamate + NADP+ <=> L-Glutamine + 2-Oxoglutarate + NADPH + H+ (R00114, EC 1.4.1.13). Catalysed by glutamate synthase (NADPH) large chain: gltB (FA702_08560); glutamate synthase (NADPH) small chain: FA702_08555.
- L-Glutamate <=> L-Glutamyl 5-phosphate. ATP + L-Glutamate <=> ADP + L-Glutamyl 5-phosphate (R00239, EC 2.7.2.11). Catalysed by glutamate 5-kinase: FA702_15175.
- L-Glutamate <=> N-Acetyl-L-glutamate. Acetyl-CoA + L-Glutamate <=> CoA + N-Acetyl-L-glutamate (R00259, EC 2.3.1.1). Catalysed by glutamate N-acetyltransferase / amino-acid N-acetyltransferase: argJ (FA702_02620).
- N-Acetyl-L-glutamate <=> N-Acetyl-L-glutamate 5-phosphate. ATP + N-Acetyl-L-glutamate <=> ADP + N-Acetyl-L-glutamate 5-phosphate (R02649, EC 2.7.2.8). Catalysed by acetylglutamate kinase: argB (FA702_10040).
- Uroporphyrinogen I <=> Coproporphyrinogen I. Uroporphyrinogen I <=> Coproporphyrinogen I + 4 CO2 (R04972, EC 4.1.1.37). Catalysed by uroporphyrinogen decarboxylase: FA702_11365.
- Heme <=> Heme O. Heme + H2O + trans,trans-Farnesyl diphosphate <=> Heme O + Diphosphate (R07411, EC 2.5.1.141). Catalysed by heme o synthase: FA702_14505.
- Heme O <=> Heme A. Heme O + H2O + 2 Acceptor <=> Heme A + 2 Reduced acceptor (R07412, EC 1.17.99.9). Catalysed by heme a synthase: FA702_09980.
- 3-Phospho-D-glycerate <=> 3-Phospho-D-glyceroyl phosphate. ATP + 3-Phospho-D-glycerate <=> ADP + 3-Phospho-D-glyceroyl phosphate (R01512, EC 2.7.2.3). Catalysed by phosphoglycerate kinase: FA702_01930.
- 3-Phospho-D-glycerate <=> 3-Phosphonooxypyruvate. 3-Phospho-D-glycerate + NAD+ <=> 3-Phosphonooxypyruvate + NADH + H+ (R01513, EC 1.1.1.95). Catalysed by D-3-phosphoglycerate dehydrogenase / 2-oxoglutarate reductase: FA702_14355.
- L-Serine <=> Pyruvate. L-Serine <=> Pyruvate + Ammonia (R00220, EC 4.3.1.19). Catalysed by threonine dehydratase: FA702_03505, FA702_14935.
- L-Serine <=> O-Phospho-L-serine. O-Phospho-L-serine + H2O <=> L-Serine + Orthophosphate (R00582, EC 3.1.3.3). Catalysed by phosphoserine phosphatase: serB (FA702_17120).
- O-Phospho-L-serine <=> 3-Phosphonooxypyruvate. O-Phospho-L-serine + 2-Oxoglutarate <=> 3-Phosphonooxypyruvate + L-Glutamate (R04173, EC 2.6.1.52). Catalysed by phosphoserine aminotransferase: FA702_14350.
- L-Cystathionine <=> L-Homocysteine. L-Cystathionine + H2O <=> L-Homocysteine + Ammonia + Pyruvate (R01286, EC 4.4.1.13). Catalysed by cysteine-S-conjugate beta-lyase: metC (FA702_08885).
- L-Homocysteine <=> L-Methionine. 5-Methyltetrahydrofolate + L-Homocysteine <=> Tetrahydrofolate + L-Methionine (R00946, EC 2.1.1.13). Catalysed by 5-methyltetrahydrofolate--homocysteine methyltransferase: FA702_13030, metH (FA702_13035).
- 2-(2'-Methylthio)ethylmalic acid <=> 3-(2'-Methylthio)ethylmalic acid (R08620, EC 4.2.1.170). Catalysed by 3-isopropylmalate/(R)-2-methylmalate dehydratase large subunit: leuC.
- 2-Oxo-5-methylthiopentanoic acid <=> Homomethionine. 2-Oxo-5-methylthiopentanoic acid + L-Amino acid <=> Homomethionine + 2-Oxo acid (R08622, EC 2.6.1.-). Catalysed by branched-chain amino acid aminotransferase: FA702_14235.
- L-Homocysteine <=> L-Methionine. 5-Methyltetrahydropteroyltri-L-glutamate + L-Homocysteine <=> Tetrahydropteroyltri-L-glutamate + L-Methionine (R04405, EC 2.1.1.14). Catalysed by 5-methyltetrahydropteroyltriglutamate--homocysteine methyltransferase: FA702_04955.
- 2-Phospho-D-glycerate <=> Phosphoenolpyruvate. 2-Phospho-D-glycerate <=> Phosphoenolpyruvate + H2O (R00658, EC 4.2.1.11). Catalysed by enolase 1/2/3: FA702_04050, FA702_15565.
- 2-Phospho-D-glycerate <=> 3-Phospho-D-glycerate (R01518, EC 5.4.2.11). Catalysed by 2,3-bisphosphoglycerate-dependent phosphoglycerate mutase: gpmA (FA702_12205).
- Ammonia <=> L-Glutamine. L-Glutamine + H2O <=> L-Glutamate + Ammonia (R00256, EC 3.5.1.2, 6.3.5.5). Catalysed by glutaminase: FA702_00595; carbamoyl-phosphate synthase large subunit: carB; carbamoyl-phosphate synthase small subunit: carA; phosphoribosylformylglycinamidine synthase subunit PurQ / glutaminase: purQ (FA702_17535).
- L-Proline <=> (S)-1-Pyrroline-5-carboxylate. L-Proline + NAD+ <=> (S)-1-Pyrroline-5-carboxylate + NADH + H+ (R01248, EC 1.5.1.2). Catalysed by pyrroline-5-carboxylate reductase: proC (FA702_15150).
- L-Proline <=> (S)-1-Pyrroline-5-carboxylate. L-Proline + NADP+ <=> (S)-1-Pyrroline-5-carboxylate + NADPH + H+ (R01251, EC 1.5.1.2). Catalysed by pyrroline-5-carboxylate reductase: proC.
- L-Proline <=> (S)-1-Pyrroline-5-carboxylate. L-Proline + Quinone <=> (S)-1-Pyrroline-5-carboxylate + Hydroquinone (R01253, EC 1.5.5.2). Catalysed by proline dehydrogenase: FA702_07595; RHH-type transcriptional regulator, proline utilization regulon repressor / proline dehydrogenase / delta 1-pyrroline-5-carboxylate dehydrogenase: putA (FA702_03990).
- ATP + Glycerol <=> ADP + sn-Glycerol 3-phosphate (R00847, EC 2.7.1.30). Catalysed by glycerol kinase: glpK (FA702_18525), FA702_19470.
- Links D-Glyceraldehyde and D-Glycerate. D-Glyceraldehyde + NAD+ + H2O <=> D-Glycerate + NADH + H+ (R01752, EC 1.2.1.3). Catalysed by aldehyde dehydrogenase (NAD+): FA702_14960, FA702_15745, FA702_19090.
- CDP-diacylglycerol <=> Phosphatidylserine. CDP-diacylglycerol + L-Serine <=> CMP + Phosphatidylserine (R01800, EC 2.7.8.8). Catalysed by CDP-diacylglycerol---serine O-phosphatidyltransferase: FA702_00155.
- Phosphatidylserine <=> Phosphatidylethanolamine. Phosphatidylserine <=> Phosphatidylethanolamine + CO2 (R02055, EC 4.1.1.65). Catalysed by phosphatidylserine decarboxylase: FA702_00150.
- Phosphatidate <=> CDP-diacylglycerol. CTP + Phosphatidate <=> Diphosphate + CDP-diacylglycerol (R01799, EC 2.7.7.41). Catalysed by phosphatidate cytidylyltransferase: FA702_00190.
- Phosphatidate <=> 1-Acyl-sn-glycerol 3-phosphate. Phosphatidate + CoA <=> 1-Acyl-sn-glycerol 3-phosphate + Acyl-CoA (R02241, EC 2.3.1.51). Catalysed by 1-acyl-sn-glycerol-3-phosphate acyltransferase: FA702_10130.
- Phosphatidylcholine <=> 1,2-Diacyl-sn-glycerol. Phosphatidylcholine + H2O <=> 1,2-Diacyl-sn-glycerol + Choline phosphate (R01312, EC 3.1.4.3). Catalysed by phospholipase C: FA702_20065.
- Phosphatidylethanolamine <=> 1,2-Diacyl-sn-glycerol. Phosphatidylethanolamine + H2O <=> 1,2-Diacyl-sn-glycerol + Ethanolamine phosphate (R02052, EC 3.1.4.3). Catalysed by phospholipase C: FA702_20065.
- ADP <=> ATP. ATP + NDP <=> ADP + Nucleoside triphosphate (R00331, EC 2.7.4.6). Catalysed by nucleoside-diphosphate kinase: FA702_14175.
- L-Glutamate 5-semialdehyde <=> L-Glutamyl 5-phosphate. L-Glutamate 5-semialdehyde + Orthophosphate + NADP+ <=> L-Glutamyl 5-phosphate + NADPH + H+ (R03313, EC 1.2.1.41). Catalysed by glutamate-5-semialdehyde dehydrogenase: FA702_11815.

Name of this pathway: Biosynthesis of secondary metabolites - Novosphingobium sp. EMRT-2
KEGG pathway nor01110
